Pathway: Bacterial secretion system - Rhizobium sp. 11515TR
KEGG pathway rhr03070
Organism: Rhizobium sp. 11515TR (Prokaryotes > Bacteria > Alphaproteobacteria > Rhizobium)
Derived from the reference map by orthology, which does not show that the pathway is active here.
Class: Environmental Information Processing > Membrane transport

Gram-negative bacteria secrete a wide range of proteins whose functions include biogenesis of organelles, such as pilli and flagella, nutrient acquisition, virulence, and efflux of drugs and other toxins. Six distinct secretion systems have been shown to mediate protein export through the inner and outer membranes of Gram-negative bacteria. These pathways are highly conserved throughout the Gram-negative bacterial species. In Gram-positive bacteria, secreted proteins are commonly translocated across the single membrane by the Sec pathway or the two-arginine (Tat) pathway.

## Genes
CKA34_06235: protein translocase subunit SecDF [K12257]
CKA34_11675: protein translocase subunit SecDF [K12257]
CKA34_10880: preprotein translocase subunit SecE [K03073]
CKA34_12715: preprotein translocase subunit SecG [K03075]
CKA34_11050: preprotein translocase subunit SecY [K03076]
yajC (CKA34_11670): preprotein translocase subunit YajC [K03210]
CKA34_05665: membrane protein insertase YidC [K03217]
CKA34_19135: preprotein translocase subunit SecA [K03070; EC 7.4.2.8]
CKA34_02880: protein-export chaperone SecB [K03071]
CKA34_00450: signal recognition particle protein [K03106; EC 3.6.5.4]
CKA34_11630: twin-arginine translocase TatA/TatE family subunit [K03116]
tatB (CKA34_11635): twin-arginine translocase subunit TatB [K03117]
tatC (CKA34_11640): twin-arginine translocase subunit TatC [K03118]
CKA34_02160: type IV secretion system protein VirB1 [K03194]
CKA34_02155: Type IV secretory pathway AvhB2 protein [K03197]
CKA34_02150: type IV secretion system protein VirB3 [K03198]
virB5 (CKA34_02140): P-type DNA transfer protein VirB5 [K03200]
CKA34_02125: hypothetical protein [K03202]
virB9 (CKA34_02115): P-type conjugative transfer protein VirB9 [K03204]
CKA34_02130: conjugal transfer protein TrbL [K03201]
CKA34_02120: virB8 family protein [K03203]
CKA34_02110: type IV secretion system protein VirB10 [K03195]
CKA34_02145: transporter [K03199; EC 7.4.2.8]
virB11 (CKA34_02105): P-type DNA transfer ATPase VirB11 [K03196; EC 7.4.2.8]
traG (CKA34_02265): Ti-type conjugative transfer system protein TraG [K03205; EC 7.4.2.8]
CKA34_27870: fimbrial protein [K11904]
CKA34_27860: Hcp1 family type VI secretion system effector [K11903]
CKA34_27795: type VI secretion protein IcmF [K11891]
CKA34_27800: cell envelope biogenesis protein OmpA [K11892]
clpV (CKA34_27855): ClpV1 family T6SS ATPase [K11907]

## Compounds on the reference map, across all species
ATP
